A KEGG organism pathway
Organism: Ralstonia solanacearum CFBP2957 (Prokaryotes > Bacteria > Betaproteobacteria > Ralstonia)
Projected from a reference pathway through KEGG orthologs, so not all of it need apply to this organism.

[Reactions]
  1D-myo-Inositol 3-phosphate => myo-Inositol. 1D-myo-Inositol 3-phosphate + H2O <=> myo-Inositol + Orthophosphate (R01187, EC 3.1.3.25). Catalysed by myo-inositol-1(or 4)-monophosphatase: suhB (RCFBP_20273).
  Inositol 1-phosphate => myo-Inositol. Inositol 1-phosphate + H2O <=> myo-Inositol + Orthophosphate (R01185, EC 3.1.3.25). Catalysed by myo-inositol-1(or 4)-monophosphatase: suhB.
  myo-Inositol <=> 2,4,6/3,5-Pentahydroxycyclohexanone. myo-Inositol + NAD+ <=> 2,4,6/3,5-Pentahydroxycyclohexanone + NADH + H+ (R01183, EC 1.1.1.18). Catalysed by myo-inositol 2-dehydrogenase / D-chiro-inositol 1-dehydrogenase: iolG (RCFBP_20180), RCFBP_20196.
  2,4,6/3,5-Pentahydroxycyclohexanone <=> 3D-3,5/4-Trihydroxycyclohexane-1,2-dione. 2,4,6/3,5-Pentahydroxycyclohexanone <=> 3D-3,5/4-Trihydroxycyclohexane-1,2-dione + H2O (R02782, EC 4.2.1.44). Catalysed by inosose dehydratase: iolE (RCFBP_20183).
  3D-3,5/4-Trihydroxycyclohexane-1,2-dione => 5-Deoxy-D-glucuronate. 3D-3,5/4-Trihydroxycyclohexane-1,2-dione + H2O <=> 5-Deoxy-D-glucuronate (R08603, EC 3.7.1.22). Catalysed by 3D-(3,5/4)-trihydroxycyclohexane-1,2-dione acylhydrolase (decyclizing): RCFBP_20184.
  5-Deoxy-D-glucuronate <=> 2-Deoxy-5-keto-D-gluconic acid (R08503, EC 5.3.1.30). Catalysed by 5-deoxy-glucuronate isomerase: iolB (RCFBP_20182).
  2-Deoxy-5-keto-D-gluconic acid => 2-Deoxy-5-keto-D-gluconic acid 6-phosphate. 2-Deoxy-5-keto-D-gluconic acid + ATP <=> 2-Deoxy-5-keto-D-gluconic acid 6-phosphate + ADP (R05661, EC 2.7.1.92). Catalysed by 5-dehydro-2-deoxygluconokinase: RCFBP_20185.
  Glycerone phosphate => D-Glyceraldehyde 3-phosphate. D-Glyceraldehyde 3-phosphate <=> Glycerone phosphate (R01015, EC 5.3.1.1). Catalysed by triosephosphate isomerase (TIM): tpiA (RCFBP_11324).
  myo-Inositol 4-phosphate => myo-Inositol. myo-Inositol 4-phosphate + H2O <=> myo-Inositol + Orthophosphate (R01186, EC 3.1.3.25). Catalysed by myo-inositol-1(or 4)-monophosphatase: suhB.
  1D-chiro-Inositol <=> 1-Keto-D-chiro-inositol. 1D-chiro-Inositol + NAD+ <=> 1-Keto-D-chiro-inositol + NADH + H+ (R09951, EC 1.1.1.369). Catalysed by myo-inositol 2-dehydrogenase / D-chiro-inositol 1-dehydrogenase: iolG, RCFBP_20196.
  1-Keto-D-chiro-inositol <=> 2,4,6/3,5-Pentahydroxycyclohexanone (R09952, EC 5.3.99.11). Catalysed by 2-keto-myo-inositol isomerase: RCFBP_20192.

Name of this pathway: Inositol phosphate metabolism - Ralstonia solanacearum CFBP2957
KEGG pathway rsc00562
Class: Metabolism > Carbohydrate metabolism
